One subsystem of mko_add_c0_from_modelseed (xinlia/BuildGEM), a genome-scale metabolic model of Methylomonas koyamae: 12 reactions.
The model file names no subsystems; reactions are grouped by the subsystem or pathway that their identifiers have in BiGG, VMH, KEGG or MetaCyc, so a group may be only a fragment of its pathway.

reaction | equation | compartment | EC | gene rule | PMID
thiamin monophosphate phosphohydrolase | Thiamin + Phosphate + H+ -> H2O + Thiamine phosphate | cytosol | 3.1.3.-, 3.1.3.100, 3.1.3.2 | - | -
ATP:thiamin-phosphate phosphotransferase | Thiamine phosphate + ATP -> ADP + TPP | cytosol | 2.7.4.16 | - | -
Thiamin diphosphate phosphohydrolase | H2O + TPP -> Phosphate + H+ + Thiamine phosphate | cytosol | 3.6.1.15 | - | -
glycine oxidase | Glycine -> 2 H+ + Iminoglycine | cytosol | 1.4.3.19 | - | -
1-deoxy-D-xylulose 5-phosphate:thiol sulfurtransferase | 1-deoxy-D-xylulose5-phosphate + Iminoglycine + C15814 -> C15810 + (2R,5Z)-4-methyl-5-[2-(phosphonatooxy)ethylidene]-2,5-dihydro-1,3-thiazole-2-carboxylate + 2 H2O + H+ | cytosol | - | - | -
L-cysteine:[ThiI] sulfurtransferase | C15811 + L-Cysteine -> C15812 + L-Alanine | cytosol | 2.8.1.7 | - | -
ATP:4-amino-5-hydroxymethyl-2-methylpyrimidine 5-phosphotransferase | Toxopyrimidine + ATP -> ADP + H+ + 4-Amino-5-phosphomethyl-2-methylpyrimidine | cytosol | 2.7.1.49 | - | -
ATP:4-amino-2-methyl-5-phosphomethylpyrimidine phosphotransferase | 4-Amino-5-phosphomethyl-2-methylpyrimidine + ATP -> 4-Amino-2-methyl-5-diphosphomethylpyrimidine + ADP | cytosol | 2.7.4.7 | - | -
2-methyl-4-amino-5-hydroxymethylpyrimidine-diphosphate:4-methyl-5-(2-phosphoethyl)-thiazole 2-methyl-4-aminopyridine-5-methenyltransferase | 4-Methyl-5--2-phosphoethyl-thiazole + H+ + 4-Amino-2-methyl-5-diphosphomethylpyrimidine -> PPi + Thiamine phosphate | cytosol | 2.5.1.3 | - | -
thiamine-phosphate diphosphorylase | 2-(2-Carboxy-4-methylthiazol-5-yl)ethyl phosphate + 2 H+ + 4-Amino-2-methyl-5-diphosphomethylpyrimidine -> CO2 + PPi + Thiamine phosphate | cytosol | 2.5.1.3 | - | -
1-Deoxy-D-xylulose-5-phosphate pyruvate-lyase (carboxylating) | Pyruvate + H+ + Glyceraldehyde3-phosphate -> CO2 + 1-deoxy-D-xylulose5-phosphate | cytosol | 2.2.1.7 | - | -
rxn02485 | Toxopyrimidine -> AIR | cytosol | - | - | -

Subsystem: Thiamine metabolism